One subsystem of Model Exported from COBRA Toolbox (emilpaulitz/PCM), a genome-scale metabolic model of an organism or community that the file does not name: 5 reactions and 4 genes.

- Aspartate + Inosine 5-Monophosphate + Guanosine triphosphate + 2.22742 prot_G00787 => Orthophosphate + 2 H+, proton + adenylo-succinate + Guanosine diphosphate in the chloroplast. IMP_L-Aspartate ligase (EC 6.3.4.4), encoded by ATN13_3G53040.
- adenylo-succinate + 1.83415 prot_G00200 => Adenosine 5-monophosphate + Fumarate in the chloroplast. N6-(1,2-dicarboxyethyl)AMP AMP-lyase (fumarate-forming) (EC 4.3.2.2), encoded by ATN13_1G41600.
- Adenosine 5-monophosphate + Adenosine 5-triphosphate + 0.0174127 prot_G01293 => 2 Adenosine 5-diphosphate in the chloroplast. ATP:AMP phosphotransferase (EC 2.7.4.3), encoded by ATN13_5G35800.
- 2 Adenosine 5-diphosphate + 0.0174127 prot_G01293 => Adenosine 5-monophosphate + Adenosine 5-triphosphate in the chloroplast. ATP:AMP phosphotransferase (reversible) (EC 2.7.4.3), encoded by ATN13_5G35800.
- adenylo-succinate + 1.85307 prot_G01165 => Adenosine 5-monophosphate + Fumarate in the chloroplast. N6-(1,2-dicarboxyethyl)AMP AMP-lyase (fumarate-forming) (EC 4.3.2.2), encoded by ATN13_4G25710.

Genes: ATN13_3G53040, ATN13_5G35800, ATN13_1G41600, ATN13_4G25710

Subsystem: MetaCyc:adenosine ribonucleotides de novo biosynthesis